Citrate cycle (TCA cycle) in secondary endosymbiont of Heteropsylla cubana
Subsystem of Path2Models BMID000000142081, a genome-scale metabolic model of secondary endosymbiont of Heteropsylla cubana. It holds 9 reactions and 3 genes.
The model assigns no subsystems; reactions are grouped by the KEGG pathway of their KEGG reaction, so a group may be only a fragment of its pathway. Arrows are two-way because the pipeline did not curate directions.

1. pyruvate:thiamin diphosphate acetaldehydetransferase (decarboxylating) (MNXR59103_i), EC 1.2.4.1, 2.2.1.6, 4.1.1.1
   H(+) + H(+) + pyruvate + Thiamine diphosphate <=> CO(2) + 2-Hydroxyethyl-ThPP  (intracellular)
   Genes: A35E_00248 or A35E_00246 or A35E_00247

2. R03270 (MNXR59470_i), EC 1.2.4.1
   H(+) + [Dihydrolipoyllysine-residue acetyltransferase] S-acetyldihydrolipoyllysine + Thiamine diphosphate <=> 2-Hydroxyethyl-ThPP + Enzyme N6-(lipoyl)lysine  (intracellular)
   Genes: A35E_00248 or A35E_00246 or A35E_00247

3. enzyme N6-(dihydrolipoyl)lysine:NAD+ oxidoreductase (MNXR60456_i), EC 1.8.1.4
   H(+) + NADH(2-) + Enzyme N6-(lipoyl)lysine <=> dihydrolipoylprotein + NAD(+)  (intracellular)
   Genes: A35E_00246 or A35E_00247 or A35E_00248

4. acetyl-CoA:enzyme N6-(dihydrolipoyl)lysine S-acetyltransferase (MNXR15075_i), EC 2.3.1.12
   dihydrolipoylprotein + acetyl-CoA(4-) <=> CoA + [Dihydrolipoyllysine-residue acetyltransferase] S-acetyldihydrolipoyllysine  (intracellular)
   Genes: A35E_00247 or A35E_00246 or A35E_00248

5. succinyl-CoA:enzyme N6-(dihydrolipoyl)lysine S-succinyltransferase (MNXR15076_i), EC 2.3.1.61
   dihydrolipoylprotein + succinyl-CoA(5-) <=> CoA + [Dihydrolipoyllysine-residue succinyltransferase] S-succinyldihydrolipoyllysine  (intracellular)
   Genes: A35E_00246

6. R03316 (MNXR59473_i), EC 1.2.4.2
   [Dihydrolipoyllysine-residue succinyltransferase] S-succinyldihydrolipoyllysine + Thiamine diphosphate <=> 3-Carboxy-1-hydroxypropyl-ThPP + Enzyme N6-(lipoyl)lysine  (intracellular)
   Genes: A35E_00246

7. R00621 (MNXR59171_i), EC 1.2.4.2
   2 H(+) + 2-oxoglutarate + Thiamine diphosphate <=> CO(2) + 3-Carboxy-1-hydroxypropyl-ThPP  (intracellular)
   Genes: A35E_00246

8. pyruvate:ferredoxin 2-oxidoreductase (CoA-acetylating) (MNXR56605_i), EC 1.2.7.-, 1.2.7.1
   H(+) + CO(2) + reduced ferredoxin + acetyl-CoA(4-) <=> CoA + oxidized ferredoxin + pyruvate  (intracellular)
   Genes: A35E_00246 or A35E_00247 or A35E_00248

9. 2-oxoglutarate:ferredoxin oxidoreductase (decarboxylating) (MNXR3972_i), EC 1.2.7.3
   2 H(+) + CO(2) + 2 reduced ferredoxin + succinyl-CoA(5-) <=> CoA + 2 oxidized ferredoxin + 2-oxoglutarate  (intracellular)
   Genes: A35E_00246

Genes: A35E_00248, A35E_00246, A35E_00247